Tetrahydrobiopterin metabolism in Streptococcus mutans 1SM1
Subsystem of AGORA2 Streptococcus mutans 1SM1, a genome-scale metabolic model of Streptococcus mutans 1SM1, version 2.01. It holds 4 reactions and 4 genes.

1. 6, 7-Dihydropteridine Reductase, EC 1.5.1.34
   6,7-dihydrobiopterin + proton + Nicotinamide adenine dinucleotide - reduced => Nicotinamide adenine dinucleotide + 5,6,7,8-tetrahydrobiopterin  (cytosol)
   Genes: SMU21_RS06405 or SMU21_RS04950

2. GTP Cyclohydrolase I, EC 3.5.4.16
   GTP + Water => 7,8-dihydroneopterin 3-triphosphate(4-) + Formate + proton  (cytosol)
   Genes: 857151.3.716_1.peg

3. 6-Pyruvoyltetrahydropterin Synthase, EC 4.2.3.12
   7,8-dihydroneopterin 3-triphosphate(4-) => 6-pyruvoyl-5,6,7,8-tetrahydropterin + triphosphate(5-)  (cytosol)
   Genes: WP_002266457.1

4. NADPH:6, 7-Dihydropteridine Oxidoreductase Ec:1.5.1.34
   6,7-dihydrobiopterin + proton + Nicotinamide adenine dinucleotide phosphate - reduced => Nicotinamide adenine dinucleotide phosphate + 5,6,7,8-tetrahydrobiopterin  (cytosol)
   Genes: SMU21_RS04950 or SMU21_RS06405

Genes: SMU21_RS06405, SMU21_RS04950, 857151.3.716_1.peg, WP_002266457.1